SRR9220080.asm1 (Gibbons-Lab/2021_microbiome_course_data): Transport, Outer Membrane
Organism: an organism or community that the file does not name
24 reactions.
The model file names no subsystems; reactions are grouped by the subsystem or pathway that their identifiers have in BiGG, VMH, KEGG or MetaCyc, so a group may be only a fragment of its pathway.

reaction | equation | compartment | EC | gene rule | PMID
1,4-alpha-D-glucan transport via diffusion (extracellular to periplasm) irreversible | 1,4-alpha-D-glucan [extracellular space] → 1,4-alpha-D-glucan [periplasm] | several | 2.4.1.161 | - | -
2 5 diketo D gluconate transport via diffusion  extracellular to periplasm | 2,5-diketo-D-gluconate [extracellular space] ⇌ 2,5-diketo-D-gluconate [periplasm] | several | - | - | -
3OXOADPt LPAREN ex RPAREN | 3-Oxoadipate [extracellular space] ⇌ 3-Oxoadipate [periplasm] | several | - | - | -
Protocatechuate outher membrane transport | 3,4-Dihydroxybenzoate [extracellular space] ⇌ 3,4-Dihydroxybenzoate [periplasm] | several | - | - | -
4-Hydroxybenzoate transport (extracellular) | 4-Hydroxybenzoate [extracellular space] ⇌ 4-Hydroxybenzoate [periplasm] | several | - | - | -
4 Oxopentanoate transport via diffusion | 4 Oxopentanoate [extracellular space] ⇌ 4 Oxopentanoate [periplasm] | several | - | - | -
Adenosine transport via diffusion (extracellular to periplasm) | Adenosine [extracellular space] ⇌ Adenosine [periplasm] | several | - | - | -
Benzyl alcohol transport via diffusion (extraorganism to periplasm) | Benzyl alcohol [periplasm] ⇌ Benzyl alcohol [extracellular space] | several | - | - | -
Co transport via diffusion (extracellular to periplasm) | Carbon monoxide [extracellular space] ⇌ Carbon monoxide [periplasm] | several | - | none (spontaneous) | -
Creatine transport via diffusion  extracellular to periplasm | Creatine cytosol [extracellular space] ⇌ Creatine cytosol [periplasm] | several | - | - | -
Creatinine transport via diffusion  extracellular to periplasm | Creatinine [extracellular space] ⇌ Creatinine [periplasm] | several | - | - | -
Ferric-dicitrate transport via ton system (extracellular) | Fe(III)dicitrate [extracellular space] + H+ [periplasm] → Fe(III)dicitrate [periplasm] + H+ [cytosol] | several | - | - | -
Fe-enterobactin transport via ton system (extracellular) | Fe-enterobactin [extracellular space] + H+ [periplasm] → Fe-enterobactin [periplasm] + H+ [cytosol] | several | - | - | -
Glutarate transport via diffusion  extracellular to periplasm | Glutarate [extracellular space] ⇌ Glutarate [periplasm] | several | - | - | -
Bicarbonate transport via diffusion (extracellular to periplasm) | Bicarbonate [extracellular space] ⇌ Bicarbonate [periplasm] | several | - | - | -
MaltoseMaltotriose transport via diffusion (extracellular to periplasm) irreversible | Maltose [extracellular space] → Maltose [periplasm] | several | - | - | -
Phenylethanol transport difusion | Phenylethyl alcohol [extracellular space] ⇌ Phenylethyl alcohol [periplasm] | several | - | - | -
R 3 Hydroxy acid transport diffusion C100  extracellular to periplasm | 3 hydroxydecanoic acid [periplasm] ⇌ 3 hydroxydecanoic acid [extracellular space] | several | - | - | -
R 3 Hydroxy acid transport diffusion C101  extracellular to periplasm | 3 Hydroxy 4Z decenic acid [periplasm] ⇌ 3 Hydroxy 4Z decenic acid [extracellular space] | several | - | - | -
R 3 Hydroxy acid transport diffusion C140  extracellularperiplasm | 3 Hydroxytetradecanoic acid [periplasm] ⇌ 3 Hydroxytetradecanoic acid [extracellular space] | several | - | - | -
R 3 Hydroxy acid transport diffusion C60  extracellular to periplasm | 3 hydroxyhexanoic acid [periplasm] ⇌ 3 hydroxyhexanoic acid [extracellular space] | several | - | - | -
Salmochelin S4 Fe III transport via ton system extracellular | H+ [periplasm] + Salmochelin-S4-Fe-III [extracellular space] → H+ [cytosol] + Salmochelin-S4-Fe-III [periplasm] | several | - | - | -
Trinitrotoluene transport via diffusion  extracellular to periplasm  irreversible | 2 4 6 Trinitrotoluene [extracellular space] → 2 4 6 Trinitrotoluene [periplasm] | several | - | - | -
Uridine transport via diffusion (extracellular to periplasm) | Uridine [extracellular space] ⇌ Uridine [periplasm] | several | - | - | -